Ubiquinone and other terpenoid-quinone biosynthesis - Acinetobacter sp. ESL0695
KEGG pathway aces00130
Organism: Acinetobacter sp. ESL0695
Projected from a reference pathway through KEGG orthologs, so not all of it need apply to this organism.
Only part of this genome's gene assignments is listed here.
Class: Metabolism > Metabolism of cofactors and vitamins

Reactions
2-Polyprenyl-6-hydroxyphenol => 2-Polyprenyl-6-methoxyphenol. 2-Polyprenyl-6-hydroxyphenol + S-Adenosyl-L-methionine <=> 2-Polyprenyl-6-methoxyphenol + S-Adenosyl-L-homocysteine (R08769, EC 2.1.1.222). Catalysed by 2-polyprenyl-6-hydroxyphenyl methylase / 3-demethylubiquinone-9 3-methyltransferase: ubiG (OZX61_00135).
3-Demethylubiquinol => Ubiquinol. S-Adenosyl-L-methionine + 3-Demethylubiquinol <=> S-Adenosyl-L-homocysteine + Ubiquinol (R12657, EC 2.1.1.64). Catalysed by 2-polyprenyl-6-hydroxyphenyl methylase / 3-demethylubiquinone-9 3-methyltransferase: ubiG.
Phylloquinone => Phylloquinol. Phylloquinone + NADH + H+ <=> Phylloquinol + NAD+ (R03816, EC 1.6.5.2). Catalysed by NAD(P)H dehydrogenase (quinone): wrbA (OZX61_09995).
Menaquinone => Menaquinol. Menaquinone + H+ + NADH <=> Menaquinol + NAD+ (R02964, EC 1.6.5.2). Catalysed by NAD(P)H dehydrogenase (quinone): wrbA.
